One subsystem of acaldus (SophiaSantos/DesignOptimizationMicrobialCommunities), a genome-scale metabolic model of an organism or community that the file does not name: 11 reactions.
The model file names no subsystems; reactions are grouped by the subsystem or pathway that their identifiers have in BiGG, VMH, KEGG or MetaCyc, so a group may be only a fragment of its pathway.

1. Sedoheptulose 7-phosphate + D-Glyceraldehyde 3-phosphate <=> D-Ribose 5-phosphate + D-Xylulose 5-phosphate
   D-Glyceraldehyde 3-phosphate + Sedoheptulose 7-phosphate <-> D-Ribose 5-phosphate + D-Xylulose 5-phosphate  (cytoplasmic)

2. D-Ribose 5-phosphate <=> D-Ribulose 5-phosphate
   D-Ribose 5-phosphate <-> D-Ribulose 5-phosphate  (cytoplasmic)

3. D-Xylulose 5-phosphate <=> D-Ribulose 5-phosphate
   D-Xylulose 5-phosphate <-> D-Ribulose 5-phosphate  (cytoplasmic)

4. alpha-D-Ribose 1-phosphate <=> D-Ribose 5-phosphate
   alpha-D-Ribose 1-phosphate <-> D-Ribose 5-phosphate  (cytoplasmic)

5. ATP + D-Ribose 5-phosphate <=> AMP + 5-Phospho-alpha-D-ribose 1-diphosphate
   D-Ribose 5-phosphate + ATP <-> AMP + 5-Phospho-alpha-D-ribose 1-diphosphate  (cytoplasmic)

6. beta-D-Fructose 6-phosphate + D-Glyceraldehyde 3-phosphate <=> D-Erythrose 4-phosphate + D-Xylulose 5-phosphate
   D-Glyceraldehyde 3-phosphate + beta-D-Fructose 6-phosphate <-> D-Erythrose 4-phosphate + D-Xylulose 5-phosphate  (cytoplasmic)

7. Sedoheptulose 7-phosphate + D-Glyceraldehyde 3-phosphate <=> D-Erythrose 4-phosphate + beta-D-Fructose 6-phosphate
   D-Glyceraldehyde 3-phosphate + Sedoheptulose 7-phosphate <-> D-Erythrose 4-phosphate + beta-D-Fructose 6-phosphate  (cytoplasmic)

8. Sedoheptulose 7-phosphate + D-Glyceraldehyde 3-phosphate <=> D-Erythrose 4-phosphate + D-Fructose 6-phosphate
   D-Glyceraldehyde 3-phosphate + Sedoheptulose 7-phosphate <-> D-Erythrose 4-phosphate + D-Fructose 6-phosphate  (cytoplasmic)

9. beta-D-Glucose 6-phosphate + NADP+ => D-Glucono-1,5-lactone 6-phosphate + NADPH + H+
   NADP+ + beta-D-Glucose 6-phosphate -> D-Glucono-1,5-lactone 6-phosphate + NADPH + H+  (cytoplasmic)

10. D-Glucono-1,5-lactone 6-phosphate + H2O => 6-Phospho-D-gluconate
   D-Glucono-1,5-lactone 6-phosphate + H2O -> 6-Phospho-D-gluconate  (cytoplasmic)

11. 6-Phospho-D-gluconate + NADP+ => D-Ribulose 5-phosphate + CO2 + NADPH + H+
   NADP+ + 6-Phospho-D-gluconate -> D-Ribulose 5-phosphate + NADPH + CO2 + H+  (cytoplasmic)

Subsystem: Pentose phosphate pathway